L-arabinose degradation II in an organism or community that the file does not name
Subsystem of filtered-Reactions.tbl (DriesClose/Validation-PaRMMoSaHN), a genome-scale metabolic model of an organism or community that the file does not name. It holds 27 reactions and 6 genes.

- NAD + Glycerol <-> H+ + NADH + D-Glyceraldehyde in the cytosol. Glycerol:NAD+ oxidoreductase (EC 1.1.1.1), encoded by BPNJPA_00280 or BPNJPA_00800 or BPNJPA_09320 or BPNJPA_12300.
- NADP + Glycerol <-> H+ + NADPH + D-Glyceraldehyde in the cytosol. Glycerol:NADP+ oxidoreductase (EC 1.1.1.2), encoded by BPNJPA_00280 or BPNJPA_09320 or BPNJPA_10250 or BPNJPA_12300.
- NADP + Xylitol <-> H+ + NADPH + Xylose in the cytosol. Xylitol:NADP+ oxidoreductase (EC 1.1.1.21, 1.1.1.139), encoded by BPNJPA_00280 or BPNJPA_09320 or BPNJPA_12300.
- NAD + L-Lyxitol <-> H+ + NADH + L-Arabinose in the cytosol. L-Arabitol:NAD+ 1-oxidoreductase (EC 1.1.1.21, 1.1.1.139), encoded by BPNJPA_00280 or BPNJPA_09320 or BPNJPA_12300.
- NADP + L-Lyxitol <-> H+ + NADPH + L-Arabinose in the cytosol. L-Arabitol:NADP+ 1-oxidoreductase (EC 1.1.1.21, 1.1.1.139), encoded by BPNJPA_00280 or BPNJPA_09320 or BPNJPA_12300.
- NADP + Sorbitol <-> H+ + D-Glucose + NADPH in the cytosol. D-Glucitol:NADP+ 1-oxidoreductase (EC 1.1.1.21, 1.1.1.139), encoded by BPNJPA_00280 or BPNJPA_09320 or BPNJPA_12300.
- NAD + L-Lyxitol <-> H+ + NADH + L-Lyxulose in the cytosol. L-arabinitol:NAD+ 4-oxidoreductase (L-xylulose-forming) (EC 1.1.1.12), encoded by BPNJPA_12635.
- NADP + 1,2-Propanediol <-> H+ + NADPH + Lactaldehyde in the cytosol. Propane-1,2-diol:NAD+ 1-oxidoreductase (EC 1.1.1.21, 1.1.1.139), encoded by BPNJPA_00280 or BPNJPA_09320 or BPNJPA_12300.
- NAD + Lactaldehyde <-> H+ + NADH + 2-Oxopropanal in the cytosol. Lactaldehyde:NAD+ 1-oxidoreductase (EC 1.1.1.21, 1.1.1.139), encoded by BPNJPA_00280 or BPNJPA_09320 or BPNJPA_12300.
- NAD + D-Lactaldehyde <-> H+ + NADH + 2-Oxopropanal in the cytosol. (R)-Lactaldehyde:NAD+ oxidoreductase (EC 1.1.1.78), encoded by BPNJPA_00280 or BPNJPA_09320 or BPNJPA_12300.
- NAD + L-Lactaldehyde <-> H+ + NADH + 2-Oxopropanal in the cytosol. Lactaldehyde:NAD+ 1-oxidoreductase (EC 1.1.1.21, 1.1.1.139), encoded by BPNJPA_00280 or BPNJPA_09320 or BPNJPA_12300.
- NAD + Alditol <-> H+ + NADH + Aldose in the cytosol. Alditol:NAD+ 1-oxidoreductase (EC 1.1.1.21, 1.1.1.139), encoded by BPNJPA_00280 or BPNJPA_09320 or BPNJPA_12300.
- NADP + Alditol <-> H+ + NADPH + Aldose in the cytosol. Alditol:NADP+ 1-oxidoreductase (EC 1.1.1.21, 1.1.1.139), encoded by BPNJPA_00280 or BPNJPA_09320 or BPNJPA_12300.
- H+ + NADH + Galactose <-> NAD + Dulcose in the cytosol. galactitol:NAD+ 1-oxidoreductase (EC 1.1.1.21, 1.1.1.139), encoded by BPNJPA_00280 or BPNJPA_09320 or BPNJPA_12300.
- H+ + NADPH + Galactose <-> NADP + Dulcose in the cytosol. galactitol:NADP+ 1-oxidoreductase (EC 1.1.1.21, 1.1.1.139), encoded by BPNJPA_00280 or BPNJPA_09320 or BPNJPA_12300.
- H+ + NADH + beta D-Galactose <-> NAD + Dulcose in the cytosol. galactitol:NAD+ 1-oxidoreductase (EC 1.1.1.21, 1.1.1.139), encoded by BPNJPA_00280 or BPNJPA_09320 or BPNJPA_12300.
- H+ + NADH + alpha-D-Galactose <-> NAD + Dulcose in the cytosol. galactitol:NAD+ 1-oxidoreductase (EC 1.1.1.21, 1.1.1.139), encoded by BPNJPA_00280 or BPNJPA_09320 or BPNJPA_12300.
- H+ + NADPH + beta D-Galactose <-> NADP + Dulcose in the cytosol. galactitol:NADP+ 1-oxidoreductase (EC 1.1.1.21, 1.1.1.139), encoded by BPNJPA_00280 or BPNJPA_09320 or BPNJPA_12300.
- H+ + NADPH + alpha-D-Galactose <-> NADP + Dulcose in the cytosol. galactitol:NADP+ 1-oxidoreductase (EC 1.1.1.21, 1.1.1.139), encoded by BPNJPA_00280 or BPNJPA_09320 or BPNJPA_12300.
- NADP + Xylitol <-> H+ + NADPH + alpha-D-Xylose in the cytosol. xylitol:NADP+ oxidoreductase (EC 1.1.1.21, 1.1.1.139), encoded by BPNJPA_00280 or BPNJPA_09320 or BPNJPA_12300.
- NADP + Xylitol <-> H+ + NADPH + beta-D-Xylose in the cytosol. xylitol:NADP+ oxidoreductase (EC 1.1.1.21, 1.1.1.139), encoded by BPNJPA_00280 or BPNJPA_09320 or BPNJPA_12300.
- NAD + L-Lyxitol <-> H+ + NADH + beta-L-Arabinose in the cytosol. L-Arabitol:NAD+ 1-oxidoreductase (EC 1.1.1.21, 1.1.1.139), encoded by BPNJPA_00280 or BPNJPA_09320 or BPNJPA_12300.
- NADP + L-Lyxitol <-> H+ + NADPH + beta-L-Arabinose in the cytosol. L-Arabitol:NADP+ 1-oxidoreductase (EC 1.1.1.21, 1.1.1.139), encoded by BPNJPA_00280 or BPNJPA_09320 or BPNJPA_12300.
- NAD + L-Lyxitol <-> H+ + NADH + alpha-L-Arabinose in the cytosol. L-Arabitol:NAD+ 1-oxidoreductase (EC 1.1.1.21, 1.1.1.139), encoded by BPNJPA_00280 or BPNJPA_09320 or BPNJPA_12300.
- NADP + L-Lyxitol <-> H+ + NADPH + alpha-L-Arabinose in the cytosol. L-Arabitol:NADP+ 1-oxidoreductase (EC 1.1.1.21, 1.1.1.139), encoded by BPNJPA_00280 or BPNJPA_09320 or BPNJPA_12300.
- NADP + (2S)-propane-1,2-diol <-> H+ + NADPH + L-Lactaldehyde in the cytosol. Propane-1,2-diol:NAD+ 1-oxidoreductase (EC 1.1.1.21, 1.1.1.139), encoded by BPNJPA_00280 or BPNJPA_09320 or BPNJPA_12300.
- NADP + (R)-1,2-Propanediol <-> H+ + NADPH + D-Lactaldehyde in the cytosol. Propane-1,2-diol:NAD+ 1-oxidoreductase (EC 1.1.1.21, 1.1.1.139), encoded by BPNJPA_00280 or BPNJPA_09320 or BPNJPA_12300.

Genes: BPNJPA_00280, BPNJPA_00800, BPNJPA_09320, BPNJPA_12300, BPNJPA_10250, BPNJPA_12635